# Microbial metabolism in diverse environments - Gordonia sp. PS3 (part 1 of 2)
KEGG pathway gop01120
Organism: Gordonia sp. PS3 (Prokaryotes > Bacteria > Actinomycetota > Gordonia)
Genes are placed on KEGG's reference pathway by orthology. The organism may not use every step.
Only part of this genome's gene assignments is listed here.
Class: Pathway map

Pentose phosphate pathway (Pentose phosphate cycle) (module M00004, complete in this genome)
1) beta-D-Glucose 6-phosphate <=> D-Glucono-1,5-lactone 6-phosphate. beta-D-Glucose 6-phosphate + NADP+ <=> D-Glucono-1,5-lactone 6-phosphate + NADPH + H+ (R02736, EC 1.1.1.363, 1.1.1.49). Catalysed by glucose-6-phosphate 1-dehydrogenase: zwf (ACE11G_09150). Alternatively: beta-D-Glucose 6-phosphate + NAD+ <=> D-Glucono-1,5-lactone 6-phosphate + NADH + H+ (R10907, EC 1.1.1.363). Catalysed by glucose-6-phosphate 1-dehydrogenase: zwf.
2) D-Glucono-1,5-lactone 6-phosphate <=> 6-Phospho-D-gluconate. D-Glucono-1,5-lactone 6-phosphate + H2O <=> 6-Phospho-D-gluconate (R02035, EC 3.1.1.31). Catalysed by 6-phosphogluconolactonase: pgl (ACE11G_09160).
3) 6-Phospho-D-gluconate <=> D-Ribulose 5-phosphate. 6-Phospho-D-gluconate + NADP+ <=> D-Ribulose 5-phosphate + CO2 + NADPH + H+ (R01528, EC 1.1.1.44). Catalysed by 6-phosphogluconate dehydrogenase: gndA (ACE11G_00240), gnd (ACE11G_17620). Alternatively: 6-Phospho-D-gluconate + NAD+ <=> D-Ribulose 5-phosphate + CO2 + NADH + H+ (R10221, EC 1.1.1.343). Catalysed by 6-phosphogluconate dehydrogenase: gndA, gnd.
4) D-Ribulose 5-phosphate <=> D-Xylulose 5-phosphate (R01529, EC 5.1.3.1). Catalysed by ribulose-phosphate 3-epimerase: rpe (ACE11G_09260).
5) From the product of step 3: D-Ribulose 5-phosphate <=> D-Ribose 5-phosphate. D-Ribose 5-phosphate <=> D-Ribulose 5-phosphate (R01056, EC 5.3.1.6). Catalysed by ribose 5-phosphate isomerase B: ACE11G_10910.
6) D-Ribose 5-phosphate + D-Xylulose 5-phosphate <=> Sedoheptulose 7-phosphate + D-Glyceraldehyde 3-phosphate. Sedoheptulose 7-phosphate + D-Glyceraldehyde 3-phosphate <=> D-Ribose 5-phosphate + D-Xylulose 5-phosphate (R01641, EC 2.2.1.1). Catalysed by transketolase: tkt (ACE11G_09140).
7) Sedoheptulose 7-phosphate + D-Glyceraldehyde 3-phosphate <=> D-Erythrose 4-phosphate + D-Fructose 6-phosphate (R08575, EC 2.2.1.2). Catalysed by transaldolase: tal (ACE11G_09145).
8) D-Erythrose 4-phosphate + D-Xylulose 5-phosphate <=> D-Fructose 6-phosphate + D-Glyceraldehyde 3-phosphate. D-Fructose 6-phosphate + D-Glyceraldehyde 3-phosphate <=> D-Erythrose 4-phosphate + D-Xylulose 5-phosphate (R01067, EC 2.2.1.1). Catalysed by transketolase: tkt.
9) D-Fructose 6-phosphate <=> alpha-D-Glucose 6-phosphate. alpha-D-Glucose 6-phosphate <=> D-Fructose 6-phosphate (R13199, EC 5.3.1.9). Catalysed by glucose-6-phosphate isomerase: pgi (ACE11G_14075).
10) alpha-D-Glucose 6-phosphate <=> beta-D-Glucose 6-phosphate (R02739, EC 5.3.1.9). Catalysed by glucose-6-phosphate isomerase: pgi.

Ectoine biosynthesis, aspartate => ectoine (module M00033, complete in this genome)
1) L-Aspartate <=> 4-Phospho-L-aspartate. ATP + L-Aspartate <=> ADP + 4-Phospho-L-aspartate (R00480, EC 2.7.2.4). Catalysed by aspartate kinase: ACE11G_01400.
2) 4-Phospho-L-aspartate <=> L-Aspartate 4-semialdehyde. L-Aspartate 4-semialdehyde + Orthophosphate + NADP+ <=> 4-Phospho-L-aspartate + NADPH + H+ (R02291, EC 1.2.1.11). Catalysed by aspartate-semialdehyde dehydrogenase: ACE11G_01405.
3) L-Aspartate 4-semialdehyde <=> L-2,4-Diaminobutanoate. L-Glutamate + L-Aspartate 4-semialdehyde <=> 2-Oxoglutarate + L-2,4-Diaminobutanoate (R06977, EC 2.6.1.76). Catalysed by diaminobutyrate-2-oxoglutarate transaminase: ectB (ACE11G_10770).
4) L-2,4-Diaminobutanoate <=> N(gamma)-Acetyldiaminobutyrate. L-2,4-Diaminobutanoate + Acetyl-CoA <=> N(gamma)-Acetyldiaminobutyrate + CoA (R06978, EC 2.3.1.178). Catalysed by L-2,4-diaminobutyric acid acetyltransferase: ectA (ACE11G_10765).
5) N(gamma)-Acetyldiaminobutyrate <=> Ectoine. N(gamma)-Acetyldiaminobutyrate <=> H2O + Ectoine (R06979, EC 4.2.1.108). Catalysed by L-ectoine synthase: ACE11G_10775.

Assimilatory sulfate reduction, sulfate => H2S (module M00176, complete in this genome)
1) Sulfate <=> Adenylyl sulfate. ATP + Sulfate <=> Diphosphate + Adenylyl sulfate (R00529, EC 2.7.7.4). Catalysed by bifunctional enzyme CysN/CysC: cysC (ACE11G_03250); sulfate adenylyltransferase subunit 1: ACE11G_05820; sulfate adenylyltransferase subunit 2: cysD (ACE11G_03245), cysD (ACE11G_05825).
2) Adenylyl sulfate <=> 3'-Phosphoadenylyl sulfate. ATP + Adenylyl sulfate <=> ADP + 3'-Phosphoadenylyl sulfate (R00509, EC 2.7.1.25). Catalysed by bifunctional enzyme CysN/CysC: cysC.
3) 3'-Phosphoadenylyl sulfate <=> Sulfite. Thioredoxin + 3'-Phosphoadenylyl sulfate <=> Thioredoxin disulfide + Sulfite + Adenosine 3',5'-bisphosphate (R02021, EC 1.8.4.8). Catalysed by phosphoadenosine phosphosulfate reductase: ACE11G_05830.
4) Sulfite <=> Hydrogen sulfide. Hydrogen sulfide + 3 NADP+ + 3 H2O <=> Sulfite + 3 NADPH + 3 H+ (R00858, EC 1.8.1.2). Catalysed by sulfite reductase (NADPH) flavoprotein alpha-component: ACE11G_11045, ACE11G_11710. Alternatively: Hydrogen sulfide + 6 Oxidized ferredoxin + 3 H2O <=> Sulfite + 6 Reduced ferredoxin + 6 H+ (R00859, EC 1.8.7.1). Catalysed by sulfite reductase (ferredoxin): ACE11G_05835.

Methylcitrate cycle (module M00982, complete in this genome)
1) Oxaloacetate + Propanoyl-CoA <=> 2-Methylcitrate. 2-Methylcitrate + CoA <=> Propanoyl-CoA + Oxaloacetate + H2O (R00931, EC 2.3.3.5). Catalysed by 2-methylcitrate synthase: ACE11G_12150.
2) 2-Methylcitrate <=> 2-Methyl-trans-aconitate. Reaction R11263.
3) 2-Methyl-trans-aconitate <=> (Z)-But-2-ene-1,2,3-tricarboxylate. Reaction R11264.
* Alternative to steps 2-3: 2-Methylcitrate <=> (Z)-But-2-ene-1,2,3-tricarboxylate. 2-Methylcitrate <=> (Z)-But-2-ene-1,2,3-tricarboxylate + H2O (R04424, EC 4.2.1.79). Catalysed by 2-methylcitrate dehydratase: prpD (ACE11G_12160).
4) (Z)-But-2-ene-1,2,3-tricarboxylate <=> (2S,3R)-3-Hydroxybutane-1,2,3-tricarboxylate. (2S,3R)-3-Hydroxybutane-1,2,3-tricarboxylate <=> (Z)-But-2-ene-1,2,3-tricarboxylate + H2O (R04425, EC 4.2.1.99). Catalysed by aconitate hydratase A / 2-methylisocitrate dehydratase: acnA (ACE11G_08990).
5) (2S,3R)-3-Hydroxybutane-1,2,3-tricarboxylate <=> Succinate. (2S,3R)-3-Hydroxybutane-1,2,3-tricarboxylate <=> Pyruvate + Succinate (R00409, EC 4.1.3.30). Catalysed by isocitrate/methylisocitrate lyase: aceA (ACE11G_15700); methylisocitrate lyase: prpB (ACE11G_12155).
6) Succinate <=> Fumarate. Quinone + Succinate <=> Hydroquinone + Fumarate (R02164, EC 1.3.5.1). Catalysed by succinate dehydrogenase flavoprotein subunit: sdhA (ACE11G_12410); succinate dehydrogenase iron-sulfur subunit: ACE11G_12415; succinate dehydrogenase cytochrome b subunit: sdhC (ACE11G_12400).
7) Fumarate <=> (S)-Malate. (S)-Malate <=> Fumarate + H2O (R01082, EC 4.2.1.2). Catalysed by fumarate hydratase, class I: ACE11G_13055; fumarate hydratase, class II: ACE11G_13060.
8) (S)-Malate <=> Oxaloacetate. (S)-Malate + Quinone <=> Oxaloacetate + Hydroquinone (R00361, EC 1.1.5.4). Catalysed by malate dehydrogenase (quinone): mqo (ACE11G_10445), ACE11G_16230.

Dissimilatory nitrate reduction, nitrate => ammonia (module M00530, complete in this genome)
1) Nitrate <=> Nitrite. Nitrite + Acceptor + H2O <=> Nitrate + Reduced acceptor (R00798, EC 1.7.99.-). Catalysed by nitrate reductase / nitrite oxidoreductase, alpha subunit: ACE11G_03945; nitrate reductase / nitrite oxidoreductase, beta subunit: narH (ACE11G_03940); nitrate reductase gamma subunit: narI (ACE11G_03930). Alternatively: Nitrate + Hydroquinone <=> Nitrite + Quinone + H2O (R09497, EC 1.7.5.1). Catalysed by nitrate reductase / nitrite oxidoreductase, alpha subunit: ACE11G_03945; nitrate reductase / nitrite oxidoreductase, beta subunit: narH; nitrate reductase gamma subunit: narI.
2) Nitrite <=> Ammonia. Ammonia + 3 NAD+ + 2 H2O <=> Nitrite + 3 NADH + 3 H+ (R00787, EC 1.7.1.15). Catalysed by nitrite reductase (NADH) large subunit: nirB (ACE11G_11050); nitrite reductase (NADH) small subunit: nirD (ACE11G_11055).

Phosphate acetyltransferase-acetate kinase pathway, acetyl-CoA => acetate (module M00579, complete in this genome)
1) Acetyl-CoA <=> Acetyl phosphate. Acetyl-CoA + Orthophosphate <=> CoA + Acetyl phosphate (R00230, EC 2.3.1.8). Catalysed by phosphate acetyltransferase: pta (ACE11G_16150).
2) Acetyl phosphate <=> Acetate. ATP + Acetate <=> ADP + Acetyl phosphate (R00315, EC 2.7.2.1). Catalysed by acetate kinase: ACE11G_16145.

Reductive pentose phosphate cycle (Calvin cycle) (module M00165, partly present)
1) CO2 + D-Ribulose 1,5-bisphosphate <=> 3-Phospho-D-glycerate. Reaction R00024.
2) 3-Phospho-D-glycerate <=> 3-Phospho-D-glyceroyl phosphate. ATP + 3-Phospho-D-glycerate <=> ADP + 3-Phospho-D-glyceroyl phosphate (R01512, EC 2.7.2.3). Catalysed by phosphoglycerate kinase: pgk (ACE11G_09200).
3) 3-Phospho-D-glyceroyl phosphate <=> D-Glyceraldehyde 3-phosphate. D-Glyceraldehyde 3-phosphate + Orthophosphate + NAD+ <=> 3-Phospho-D-glyceroyl phosphate + NADH + H+ (R01061, EC 1.2.1.12). Catalysed by glyceraldehyde 3-phosphate dehydrogenase (phosphorylating): gap (ACE11G_09205).
4) D-Glyceraldehyde 3-phosphate <=> Glycerone phosphate (R01015, EC 5.3.1.1). Catalysed by triosephosphate isomerase (TIM): tpiA (ACE11G_09195).
5) D-Glyceraldehyde 3-phosphate + Glycerone phosphate <=> D-Fructose 1,6-bisphosphate. D-Fructose 1,6-bisphosphate <=> Glycerone phosphate + D-Glyceraldehyde 3-phosphate (R01068, EC 4.1.2.13). Catalysed by fructose-bisphosphate aldolase, class II: fbaA (ACE11G_02345); fructose-bisphosphate aldolase / 2-amino-3,7-dideoxy-D-threo-hept-6-ulosonate synthase: ACE11G_13405.
6) D-Fructose 1,6-bisphosphate <=> D-Fructose 6-phosphate. D-Fructose 1,6-bisphosphate + H2O <=> D-Fructose 6-phosphate + Orthophosphate (R00762, EC 3.1.3.11). Catalysed by fructose-1,6-bisphosphatase II: glpX (ACE11G_12800).
7) D-Fructose 6-phosphate + D-Glyceraldehyde 3-phosphate <=> D-Erythrose 4-phosphate + D-Xylulose 5-phosphate. Reaction R01067 (tkt), as in step 8 of module M00004.
8) D-Erythrose 4-phosphate + Glycerone phosphate <=> Sedoheptulose 1,7-bisphosphate. Sedoheptulose 1,7-bisphosphate <=> Glycerone phosphate + D-Erythrose 4-phosphate (R01829, EC 4.1.2.13). Catalysed by fructose-bisphosphate aldolase, class II: fbaA.
9) From the product of step 7: D-Erythrose 4-phosphate + D-Fructose 6-phosphate <=> Sedoheptulose 7-phosphate + D-Glyceraldehyde 3-phosphate. Reaction R08575 (tal), as in step 7 of module M00004.
10) From the product of step 8: Sedoheptulose 1,7-bisphosphate <=> Sedoheptulose 7-phosphate. Reaction R01845.
11) Sedoheptulose 7-phosphate + D-Glyceraldehyde 3-phosphate <=> D-Ribose 5-phosphate + D-Xylulose 5-phosphate. Reaction R01641 (tkt), as in step 6 of module M00004.
12) D-Ribose 5-phosphate <=> D-Ribulose 5-phosphate. Reaction R01056 (ACE11G_10910), as in step 5 of module M00004.
13) From the product of step 11: D-Xylulose 5-phosphate <=> D-Ribulose 5-phosphate. Reaction R01529 (rpe), as in step 4 of module M00004.
14) D-Ribulose 5-phosphate <=> D-Ribulose 1,5-bisphosphate. Reaction R01523.

Catechol meta-cleavage, catechol => acetyl-CoA / 4-methylcatechol => propanoyl-CoA (module M00569, partly present)
1) Catechol <=> 2-Hydroxymuconate semialdehyde. Reaction R00816.
2) 2-Hydroxymuconate semialdehyde <=> 2-Hydroxymuconate. 2-Hydroxymuconate semialdehyde + NAD+ + H2O <=> 2-Hydroxymuconate + NADH + H+ (R02762, EC 1.2.1.85). Catalysed by aminomuconate-semialdehyde/2-hydroxymuconate-6-semialdehyde dehydrogenase: ACE11G_07470.
3) 2-Hydroxymuconate <=> gamma-Oxalocrotonate (R03966, EC 5.3.2.6). Catalysed by 4-oxalocrotonate tautomerase: ACE11G_07320.
4) gamma-Oxalocrotonate <=> 2-Hydroxy-2,4-pentadienoate. gamma-Oxalocrotonate <=> 2-Hydroxy-2,4-pentadienoate + CO2 (R02602, EC 4.1.1.77). Catalysed by 2-oxo-3-hexenedioate decarboxylase: ACE11G_07475.
5) 2-Hydroxy-2,4-pentadienoate <=> 4-Hydroxy-2-oxopentanoate. 2-Hydroxy-2,4-pentadienoate + H2O <=> 4-Hydroxy-2-oxopentanoate (R02601, EC 4.2.1.80). Catalysed by 2-keto-4-pentenoate hydratase: ACE11G_07505.
6) 4-Hydroxy-2-oxopentanoate <=> Pyruvate + Acetaldehyde. Acetaldehyde + Pyruvate <=> 4-Hydroxy-2-oxopentanoate (R00750, EC 4.1.3.39). Catalysed by 4-hydroxy 2-oxovalerate aldolase: dmpG (ACE11G_07515).
7) Acetaldehyde <=> Acetyl-CoA. Acetaldehyde + CoA + NAD+ <=> Acetyl-CoA + NADH + H+ (R00228, EC 1.2.1.10). Catalysed by acetaldehyde dehydrogenase: ACE11G_07510.
8) New starting compound: 4-Methylcatechol <=> 2-Hydroxy-5-methyl-cis,cis-muconic semialdehyde. Reaction R05295.
9) 2-Hydroxy-5-methyl-cis,cis-muconic semialdehyde <=> 2-Hydroxy-5-methyl-cis,cis-muconate. 2-Hydroxy-5-methyl-cis,cis-muconic semialdehyde + NAD+ + H2O <=> 2-Hydroxy-5-methyl-cis,cis-muconate + NADH + H+ (R05353, EC 1.2.1.85). Catalysed by aminomuconate-semialdehyde/2-hydroxymuconate-6-semialdehyde dehydrogenase: ACE11G_07470.
10) 2-Hydroxy-5-methyl-cis,cis-muconate <=> 2-Oxo-5-methyl-cis-muconate (R05389, EC 5.3.2.6). Catalysed by 4-oxalocrotonate tautomerase: ACE11G_07320.
11) 2-Oxo-5-methyl-cis-muconate <=> 2-Hydroxy-cis-hex-2,4-dienoate. 2-Oxo-5-methyl-cis-muconate <=> 2-Hydroxy-cis-hex-2,4-dienoate + CO2 (R05374, EC 4.1.1.77). Catalysed by 2-oxo-3-hexenedioate decarboxylase: ACE11G_07475.
12) 2-Hydroxy-cis-hex-2,4-dienoate <=> 4-Hydroxy-2-oxohexanoic acid. Reaction R05864.
13) 4-Hydroxy-2-oxohexanoic acid <=> Pyruvate + Propanal. Reaction R05298.
14) Propanal <=> Propanoyl-CoA. Reaction R09097.

Reductive citrate cycle (Arnon-Buchanan cycle) (module M00173, partly present)
1) Acetyl-CoA <=> Pyruvate. Reaction R01196 or R10866.
2) Pyruvate <=> Phosphoenolpyruvate. Reaction R00199 or R00206.
3) Phosphoenolpyruvate <=> Oxaloacetate. Orthophosphate + Oxaloacetate <=> H2O + Phosphoenolpyruvate + CO2 (R00345, EC 4.1.1.31). Catalysed by phosphoenolpyruvate carboxylase: ppc (ACE11G_09185).
* Alternative to steps 2-3: Pyruvate <=> Oxaloacetate. ATP + Pyruvate + HCO3- <=> ADP + Orthophosphate + Oxaloacetate (R00344, EC 6.4.1.1). Catalysed by pyruvate carboxylase: ACE11G_07460, ACE11G_12145.
4) Oxaloacetate <=> (S)-Malate. Reaction R00342.
5) (S)-Malate <=> Fumarate. Reaction R01082 (ACE11G_13055, ACE11G_13060), as in step 7 of module M00982.
6) Fumarate <=> Succinate. Reaction R02164 (sdhA, ACE11G_12415, sdhC), as in step 6 of module M00982.
7) Succinate <=> Succinyl-CoA. ATP + Succinate + CoA <=> ADP + Orthophosphate + Succinyl-CoA (R00405, EC 6.2.1.5). Catalysed by succinyl-CoA synthetase alpha subunit: sucD (ACE11G_14045); succinyl-CoA synthetase beta subunit: sucC (ACE11G_14050).
8) Succinyl-CoA <=> 2-Oxoglutarate. Reaction R01197.
9) 2-Oxoglutarate <=> Isocitrate. Isocitrate + NADP+ <=> 2-Oxoglutarate + CO2 + NADPH + H+ (R00267, EC 1.1.1.42). Catalysed by isocitrate dehydrogenase: ACE11G_11135, ACE11G_12455.
10) Isocitrate <=> cis-Aconitate. Isocitrate <=> cis-Aconitate + H2O (R01900, EC 4.2.1.3). Catalysed by aconitate hydratase A / 2-methylisocitrate dehydratase: acnA.
11) cis-Aconitate <=> Citrate. Citrate <=> cis-Aconitate + H2O (R01325, EC 4.2.1.3). Catalysed by aconitate hydratase A / 2-methylisocitrate dehydratase: acnA.
12) Citrate <=> (3S)-Citryl-CoA. Reaction R01322.
13) (3S)-Citryl-CoA <=> Oxaloacetate + Acetyl-CoA. Reaction R00354.

Lysine degradation, bacteria, L-lysine => glutarate => succinate/acetyl-CoA (module M00957, partly present)
1) L-Lysine <=> 5-Aminopentanamide. L-Lysine + Oxygen <=> 5-Aminopentanamide + CO2 + H2O (R00449, EC 1.13.12.2). Catalysed by lysine 2-monooxygenase: ACE11G_08335.
2) 5-Aminopentanamide <=> 5-Aminopentanoate. 5-Aminopentanamide + H2O <=> 5-Aminopentanoate + Ammonia (R02273, EC 3.5.1.30). Catalysed by 5-aminopentanamidase: ACE11G_08330.
3) 5-Aminopentanoate <=> 5-Oxopentanoate. Reaction R02274.
4) 5-Oxopentanoate <=> Glutarate. 5-Oxopentanoate + NAD+ + H2O <=> Glutarate + NADH + H+ (R02401, EC 1.2.1.20). Catalysed by succinate-semialdehyde dehydrogenase / glutarate-semialdehyde dehydrogenase: ACE11G_02215, ACE11G_03330, ACE11G_04965, ACE11G_17110.
5) Glutarate + 2-Oxoglutarate <=> (S)-2-Hydroxyglutarate + Succinate. Reaction R12216.
6) (S)-2-Hydroxyglutarate <=> 2-Oxoglutarate. Reaction R12217.
7) From the product of step 4: Glutarate <=> Glutaryl-CoA. Reaction R13035.
8) Glutaryl-CoA <=> Crotonoyl-CoA. Glutaryl-CoA + Electron-transferring flavoprotein <=> Crotonoyl-CoA + Reduced electron-transferring flavoprotein + CO2 (R02488, EC 1.3.8.6). Catalysed by glutaryl-CoA dehydrogenase: ACE11G_16595.
9) Crotonoyl-CoA <=> (S)-3-Hydroxybutanoyl-CoA. (S)-3-Hydroxybutanoyl-CoA <=> Crotonoyl-CoA + H2O (R03026, EC 4.2.1.17). Catalysed by enoyl-CoA hydratase: ACE11G_05270, ACE11G_15050; 3-hydroxyacyl-CoA dehydrogenase / enoyl-CoA hydratase / 3-hydroxybutyryl-CoA epimerase: ACE11G_01055.
10) (S)-3-Hydroxybutanoyl-CoA <=> Acetoacetyl-CoA. (S)-3-Hydroxybutanoyl-CoA + NAD+ <=> Acetoacetyl-CoA + NADH + H+ (R01975, EC 1.1.1.35). Catalysed by 3-hydroxyacyl-CoA dehydrogenase / enoyl-CoA hydratase / 3-hydroxybutyryl-CoA epimerase: ACE11G_01055.
11) Acetoacetyl-CoA <=> Acetyl-CoA. 2 Acetyl-CoA <=> CoA + Acetoacetyl-CoA (R00238, EC 2.3.1.16, 2.3.1.9). Catalysed by acetyl-CoA C-acetyltransferase: ACE11G_01050, ACE11G_04955, ACE11G_11265, ACE11G_11550, ACE11G_12960, ACE11G_15590, ACE11G_16055, ACE11G_16245, ACE11G_16445; acetyl-CoA acyltransferase: ACE11G_02645, ACE11G_11040, ACE11G_15615.

F420 biosynthesis, archaea (module M00378, partly present)
1) 5-Amino-6-(1-D-ribitylamino)uracil <=> 5-Amino-5-(4-hydroxybenzyl)-6-(D-ribitylimino)-5,6-dihydrouracil. 5-Amino-6-(1-D-ribitylamino)uracil + L-Tyrosine + S-Adenosyl-L-methionine <=> 5-Amino-5-(4-hydroxybenzyl)-6-(D-ribitylimino)-5,6-dihydrouracil + Iminoglycine + L-Methionine + 5'-Deoxyadenosine (R12161, EC 2.5.1.147). Catalysed by FO synthase: ACE11G_05050.
2) 5-Amino-5-(4-hydroxybenzyl)-6-(D-ribitylimino)-5,6-dihydrouracil <=> 7,8-Didemethyl-8-hydroxy-5-deazariboflavin. 5-Amino-5-(4-hydroxybenzyl)-6-(D-ribitylimino)-5,6-dihydrouracil + S-Adenosyl-L-methionine <=> 7,8-Didemethyl-8-hydroxy-5-deazariboflavin + Ammonia + L-Methionine + 5'-Deoxyadenosine (R12162, EC 4.3.1.32). Catalysed by FO synthase: ACE11G_05050.
3) New starting compound: (2S)-2-Phospholactate <=> (2S)-Lactyl-2-diphospho-5'-guanosine. (2S)-2-Phospholactate + GTP <=> (2S)-Lactyl-2-diphospho-5'-guanosine + Diphosphate (R09397, EC 2.7.7.68). Catalysed by 2-phospho-L-lactate/phosphoenolpyruvate guanylyltransferase: cofC (ACE11G_05615).
4) (2S)-Lactyl-2-diphospho-5'-guanosine + 7,8-Didemethyl-8-hydroxy-5-deazariboflavin <=> Coenzyme F420-0. 7,8-Didemethyl-8-hydroxy-5-deazariboflavin + (2S)-Lactyl-2-diphospho-5'-guanosine <=> Coenzyme F420-0 + GMP (R09398, EC 2.7.8.28). Catalysed by LPPG:FO 2-phospho-L-lactate transferase: cofD (ACE11G_05150).
5) Coenzyme F420-0 <=> Coenzyme F420-1. Coenzyme F420-0 + GTP + L-Glutamate <=> Coenzyme F420-1 + GDP + Orthophosphate (R09399, EC 6.3.2.31). Catalysed by dehydro coenzyme F420 reductase / coenzyme F420-0:L-glutamate ligase / coenzyme F420-1:gamma-L-glutamate ligase: ACE11G_05145.
6) Coenzyme F420-1 <=> Coenzyme F420. Coenzyme F420-1 + GTP + L-Glutamate <=> Coenzyme F420 + GDP + Orthophosphate (R09400, EC 6.3.2.34). Catalysed by dehydro coenzyme F420 reductase / coenzyme F420-0:L-glutamate ligase / coenzyme F420-1:gamma-L-glutamate ligase: ACE11G_05145.

Benzoate degradation, benzoate => catechol / methylbenzoate => methylcatechol (module M00551, partly present)
1) Benzoate <=> (1R,6S)-1,6-Dihydroxycyclohexa-2,4-diene-1-carboxylate. Benzoate + NADH + H+ + Oxygen <=> (1R,6S)-1,6-Dihydroxycyclohexa-2,4-diene-1-carboxylate + NAD+ (R05621, EC 1.14.12.10). Catalysed by benzoate/toluate 1,2-dioxygenase subunit alpha: benA (ACE11G_16420); benzoate/toluate 1,2-dioxygenase subunit beta: benB (ACE11G_16425); benzoate/toluate 1,2-dioxygenase reductase component: benC (ACE11G_16430).
2) (1R,6S)-1,6-Dihydroxycyclohexa-2,4-diene-1-carboxylate <=> Catechol. Reaction R00813.
3) New starting compound: Toluate <=> cis-1,2-Dihydroxy-4-methylcyclohexa-3,5-diene-1-carboxylate. Toluate + Oxygen + NADH + H+ <=> cis-1,2-Dihydroxy-4-methylcyclohexa-3,5-diene-1-carboxylate + NAD+ (R05290, EC 1.14.12.-). Catalysed by benzoate/toluate 1,2-dioxygenase subunit alpha: benA; benzoate/toluate 1,2-dioxygenase subunit beta: benB; benzoate/toluate 1,2-dioxygenase reductase component: benC.
4) cis-1,2-Dihydroxy-4-methylcyclohexa-3,5-diene-1-carboxylate <=> 4-Methylcatechol. Reaction R05292.
5) New starting compound: o-Toluate <=> 1,2-Dihydroxy-6-methylcyclohexa-3,5-dienecarboxylate. o-Toluate + Oxygen + NADH + H+ <=> 1,2-Dihydroxy-6-methylcyclohexa-3,5-dienecarboxylate + NAD+ (R05428, EC 1.14.12.-). Catalysed by benzoate/toluate 1,2-dioxygenase subunit alpha: benA; benzoate/toluate 1,2-dioxygenase subunit beta: benB; benzoate/toluate 1,2-dioxygenase reductase component: benC.
6) 1,2-Dihydroxy-6-methylcyclohexa-3,5-dienecarboxylate <=> 2,3-Dihydroxytoluene. Reaction R05314.
7) New starting compound: m-Methylbenzoate <=> 1,6-Dihydroxy-5-methylcyclohexa-2,4-dienecarboxylate. m-Methylbenzoate + NADH + Oxygen + H+ <=> 1,6-Dihydroxy-5-methylcyclohexa-2,4-dienecarboxylate + NAD+ (R05665, EC 1.14.12.-). Catalysed by benzoate/toluate 1,2-dioxygenase subunit alpha: benA; benzoate/toluate 1,2-dioxygenase subunit beta: benB; benzoate/toluate 1,2-dioxygenase reductase component: benC.
8) 1,6-Dihydroxy-5-methylcyclohexa-2,4-dienecarboxylate <=> 2,3-Dihydroxytoluene. Reaction R05309.

Catechol ortho-cleavage, catechol => 3-oxoadipate (module M00568, partly present)
1) Catechol <=> cis,cis-Muconate. Catechol + Oxygen <=> cis,cis-Muconate (R00817, EC 1.13.11.1). Catalysed by catechol 1,2-dioxygenase: catA (ACE11G_16405).
2) cis,cis-Muconate <=> (S)-5-Oxo-2,5-dihydrofuran-2-acetate. Reaction R06989.
3) (S)-5-Oxo-2,5-dihydrofuran-2-acetate <=> 2-Oxo-2,3-dihydrofuran-5-acetate (R06990, EC 5.3.3.4). Catalysed by muconolactone D-isomerase: catC (ACE11G_16400).
4) 2-Oxo-2,3-dihydrofuran-5-acetate <=> 3-Oxoadipate. 2-Oxo-2,3-dihydrofuran-5-acetate + H2O <=> 3-Oxoadipate (R02991, EC 3.1.1.24). Catalysed by 3-oxoadipate enol-lactonase: pcaD (ACE11G_16440).

Further reactions
* Acetyl-CoA <=> Malonyl-CoA. ATP + Acetyl-CoA + HCO3- <=> ADP + Orthophosphate + Malonyl-CoA (R00742, EC 6.4.1.2). Catalysed by acetyl-CoA/propionyl-CoA/long-chain acyl-CoA carboxylase, biotin carboxylase, biotin carboxyl carrier protein: ACE11G_12115; acetyl-CoA/propionyl-CoA carboxylase carboxyl transferase subunit: ACE11G_06485.
* 3-Hydroxypropionyl-CoA <=> Propenoyl-CoA. 3-Hydroxypropionyl-CoA <=> Propenoyl-CoA + H2O (R03045, EC 4.2.1.17). Catalysed by enoyl-CoA hydratase: ACE11G_05270, ACE11G_15050; 3-hydroxyacyl-CoA dehydrogenase / enoyl-CoA hydratase / 3-hydroxybutyryl-CoA epimerase: ACE11G_01055.
* Propanoyl-CoA <=> (S)-Methylmalonyl-CoA. ATP + Propanoyl-CoA + HCO3- <=> ADP + Orthophosphate + (S)-Methylmalonyl-CoA (R01859, EC 6.4.1.3). Catalysed by acetyl-CoA/propionyl-CoA/long-chain acyl-CoA carboxylase, biotin carboxylase, biotin carboxyl carrier protein: ACE11G_12115; acetyl-CoA/propionyl-CoA carboxylase carboxyl transferase subunit: ACE11G_06485; propionyl-CoA/long-chain acyl-CoA carboxylase carboxyl transferase subunit: ACE11G_12080.
* (S)-Methylmalonyl-CoA <=> (R)-Methylmalonyl-CoA. (R)-Methylmalonyl-CoA <=> (S)-Methylmalonyl-CoA (R02765, EC 5.1.99.1). Catalysed by methylmalonyl-CoA/ethylmalonyl-CoA epimerase: mce (ACE11G_11555).
* (R)-Methylmalonyl-CoA <=> Succinyl-CoA (R00833, EC 5.4.99.2). Catalysed by methylmalonyl-CoA mutase: scpA (ACE11G_08915), ACE11G_08920.
* 2-Methylfumaryl-CoA <=> 3-Methylfumaryl-CoA (R09283, EC 5.4.1.3). Catalysed by 2-methylfumaryl-CoA isomerase: ACE11G_00695.
* 3-Methylfumaryl-CoA <=> (3S)-Citramalyl-CoA. 3-Methylfumaryl-CoA + H2O <=> (3S)-Citramalyl-CoA (R09282, EC 4.2.1.153). Catalysed by 3-methylfumaryl-CoA hydratase: ACE11G_00665.
* (2S)-Ethylmalonyl-CoA <=> (2R)-Ethylmalonyl-CoA (R09979, EC 5.1.99.1). Catalysed by methylmalonyl-CoA/ethylmalonyl-CoA epimerase: mce.
* Oxaloacetate + Acetyl-CoA <=> Citrate. Citrate + CoA <=> Acetyl-CoA + H2O + Oxaloacetate (R00351, EC 2.3.3.1, 2.3.3.5). Catalysed by citrate synthase: ACE11G_12510, ACE11G_12515, ACE11G_14220; 2-methylcitrate synthase: ACE11G_12150.
* Isocitrate <=> Oxalosuccinate. Isocitrate + NADP+ <=> Oxalosuccinate + NADPH + H+ (R01899, EC 1.1.1.42). Catalysed by isocitrate dehydrogenase: ACE11G_11135, ACE11G_12455.
* Oxalosuccinate <=> 2-Oxoglutarate. Oxalosuccinate <=> 2-Oxoglutarate + CO2 (R00268, EC 1.1.1.42). Catalysed by isocitrate dehydrogenase: ACE11G_11135, ACE11G_12455.
* 2-Oxoglutarate <=> L-Glutamate. L-Glutamate + NADP+ + H2O <=> 2-Oxoglutarate + Ammonia + NADPH + H+ (R00248, EC 1.4.1.13, 1.4.1.3, 1.4.1.4). Catalysed by glutamate dehydrogenase (NAD(P)+): ACE11G_02190; glutamate dehydrogenase (NADP+): gdhA (ACE11G_17285); glutamate synthase (NADPH) large chain: gltB (ACE11G_17200); glutamate synthase (NADPH) small chain: ACE11G_17195.
* Glycine <=> L-Serine. 5,10-Methylenetetrahydrofolate + Glycine + H2O <=> Tetrahydrofolate + L-Serine (R00945, EC 2.1.2.1). Catalysed by glycine hydroxymethyltransferase: glyA (ACE11G_11685), glyA (ACE11G_12855).
* D-Glycerate <=> 2-Phospho-D-glycerate. D-Glycerate + ATP <=> 2-Phospho-D-glycerate + ADP (R08572, EC 2.7.1.165). Catalysed by glycerate 2-kinase: ACE11G_06795.
* 2-Phospho-D-glycerate <=> Phosphoenolpyruvate. 2-Phospho-D-glycerate <=> Phosphoenolpyruvate + H2O (R00658, EC 4.2.1.11). Catalysed by enolase 1/2/3: eno (ACE11G_13245).
* trans-Cinnamate <=> cis-3-(3-Carboxyethenyl)-3,5-cyclohexadiene-1,2-diol. trans-Cinnamate + Oxygen + NADH + H+ <=> cis-3-(3-Carboxyethenyl)-3,5-cyclohexadiene-1,2-diol + NAD+ (R06783, EC 1.14.12.19). Catalysed by 3-phenylpropionate/trans-cinnamate dioxygenase ferredoxin reductase component: ACE11G_00490, ACE11G_01090, ACE11G_16070.
* 2-(1,2-Epoxy-1,2-dihydrophenyl)acetyl-CoA <=> 2-Oxepin-2(3H)-ylideneacetyl-CoA (R09837, EC 5.3.3.18). Catalysed by 2-(1,2-epoxy-1,2-dihydrophenyl)acetyl-CoA isomerase: ACE11G_05645.
* 3-Oxo-5,6-dehydrosuberyl-CoA <=> 5-Carboxy-2-pentenoyl-CoA. 3-Oxo-5,6-dehydrosuberyl-CoA + CoA <=> 5-Carboxy-2-pentenoyl-CoA + Acetyl-CoA (R09839, EC 2.3.1.223). Catalysed by 2-(1,2-epoxy-1,2-dihydrophenyl)acetyl-CoA isomerase: ACE11G_05645.
* 5-Carboxy-2-pentenoyl-CoA <=> (3S)-3-Hydroxyadipyl-CoA. 5-Carboxy-2-pentenoyl-CoA + H2O <=> (3S)-3-Hydroxyadipyl-CoA (R06942, EC 4.2.1.17). Catalysed by enoyl-CoA hydratase: ACE11G_05270, ACE11G_15050; 3-hydroxyacyl-CoA dehydrogenase / enoyl-CoA hydratase / 3-hydroxybutyryl-CoA epimerase: ACE11G_01055.
* (3S)-3-Hydroxyadipyl-CoA <=> 3-Oxoadipyl-CoA. (3S)-3-Hydroxyadipyl-CoA + NAD+ <=> 3-Oxoadipyl-CoA + NADH + H+ (R06941, EC 1.1.1.157, 1.1.1.35). Catalysed by 3-hydroxybutyryl-CoA dehydrogenase: ACE11G_04645, ACE11G_07870, ACE11G_13005, ACE11G_15695; 3-hydroxyacyl-CoA dehydrogenase / enoyl-CoA hydratase / 3-hydroxybutyryl-CoA epimerase: ACE11G_01055.
* 3-Oxoadipyl-CoA <=> Succinyl-CoA. Succinyl-CoA + Acetyl-CoA <=> CoA + 3-Oxoadipyl-CoA (R00829, EC 2.3.1.16). Catalysed by acetyl-CoA acyltransferase: ACE11G_02645, ACE11G_11040, ACE11G_15615.
* Acetate <=> Acetyl-CoA. ATP + Acetate + CoA <=> AMP + Diphosphate + Acetyl-CoA (R00235, EC 6.2.1.1). Catalysed by acetyl-CoA synthetase: acs (ACE11G_01540), ACE11G_02620, ACE11G_16140.
* 10-Formyltetrahydrofolate <=> 5,10-Methenyltetrahydrofolate. 5,10-Methenyltetrahydrofolate + H2O <=> 10-Formyltetrahydrofolate + H+ (R01655, EC 3.5.4.9). Catalysed by methylenetetrahydrofolate dehydrogenase (NADP+) / methenyltetrahydrofolate cyclohydrolase: ACE11G_12480.
* 5,10-Methenyltetrahydrofolate <=> 5,10-Methylenetetrahydrofolate. 5,10-Methylenetetrahydrofolate + NADP+ <=> 5,10-Methenyltetrahydrofolate + NADPH (R01220, EC 1.5.1.5). Catalysed by methylenetetrahydrofolate dehydrogenase (NADP+) / methenyltetrahydrofolate cyclohydrolase: ACE11G_12480.
* 5,10-Methylenetetrahydrofolate <=> 5-Methyltetrahydrofolate. 5-Methyltetrahydrofolate + NAD+ <=> 5,10-Methylenetetrahydrofolate + NADH + H+ (R07168, EC 1.5.1.54). Catalysed by methylenetetrahydrofolate reductase (NADH): ACE11G_06980.
* 3-Oxopropanoate <=> Acetyl-CoA. 3-Oxopropanoate + CoA + NAD+ <=> Acetyl-CoA + CO2 + NADH + H+ (R00705, EC 1.2.1.18, 1.2.1.27). Catalysed by malonate-semialdehyde dehydrogenase (acetylating) / methylmalonate-semialdehyde dehydrogenase: ACE11G_04950.
* 3-Oxopropanoate <=> Acetyl-CoA. 3-Oxopropanoate + CoA + NADP+ <=> Acetyl-CoA + CO2 + NADPH + H+ (R00706, EC 1.2.1.18). Catalysed by malonate-semialdehyde dehydrogenase (acetylating) / methylmalonate-semialdehyde dehydrogenase: ACE11G_04950.
* D-Fructose 6-phosphate <=> D-Fructose 1,6-bisphosphate. ATP + D-Fructose 6-phosphate <=> ADP + D-Fructose 1,6-bisphosphate (R00756, EC 2.7.1.11). Catalysed by ATP-dependent phosphofructokinase / diphosphate-dependent phosphofructokinase: ACE11G_05440.
* Acetaldehyde <=> Acetate. Acetaldehyde + NAD+ + H2O <=> Acetate + NADH + H+ (R00710, EC 1.2.1.3). Catalysed by aldehyde dehydrogenase (NAD+): ACE11G_14665, ACE11G_15430.
* Acetaldehyde <=> Acetate. Acetaldehyde + NADP+ + H2O <=> Acetate + NADPH + H+ (R00711, EC 1.2.1.5). Catalysed by aldehyde dehydrogenase (NAD(P)+): ACE11G_03520.
* Glycolate <=> Glyoxylate. Glycolate + Oxygen <=> Glyoxylate + Hydrogen peroxide (R00475, EC 1.1.3.15). Catalysed by glycolate dehydrogenase FAD-linked subunit: ACE11G_06215.
* Glycolate <=> Glyoxylate. Glycolate + Acceptor <=> Glyoxylate + Reduced acceptor (R00476, EC 1.1.99.14). Catalysed by glycolate dehydrogenase FAD-linked subunit: ACE11G_06215.
* (S)-Malate <=> Glyoxylate. (S)-Malate + CoA <=> Acetyl-CoA + H2O + Glyoxylate (R00472, EC 2.3.3.9). Catalysed by malate synthase: ACE11G_08095.
* Pyruvate <=> Phosphoenolpyruvate. ATP + Pyruvate <=> ADP + Phosphoenolpyruvate (R00200, EC 2.7.1.40). Catalysed by pyruvate kinase: pyk (ACE11G_07355).
* Phosphoenolpyruvate <=> Enolpyruvoyl-2-diphospho-5'-guanosine. Phosphoenolpyruvate + GTP <=> Enolpyruvoyl-2-diphospho-5'-guanosine + Diphosphate (R12646, EC 2.7.7.105). Catalysed by 2-phospho-L-lactate/phosphoenolpyruvate guanylyltransferase: cofC.
* Enolpyruvoyl-2-diphospho-5'-guanosine + 7,8-Didemethyl-8-hydroxy-5-deazariboflavin <=> Dehydro coenzyme F420-0. Enolpyruvoyl-2-diphospho-5'-guanosine + 7,8-Didemethyl-8-hydroxy-5-deazariboflavin <=> GMP + Dehydro coenzyme F420-0 (R12648, EC 2.7.8.28). Catalysed by LPPG:FO 2-phospho-L-lactate transferase: cofD.
* Dehydro coenzyme F420-0 <=> Coenzyme F420-0. Coenzyme F420-0 + FMN <=> Dehydro coenzyme F420-0 + Reduced FMN (R12720, EC 1.3.8.17). Catalysed by dehydro coenzyme F420 reductase / coenzyme F420-0:L-glutamate ligase / coenzyme F420-1:gamma-L-glutamate ligase: ACE11G_05145.
* Pyruvate <=> Acetyl-CoA. Pyruvate + CoA + NAD+ <=> Acetyl-CoA + CO2 + NADH + H+ (R00209, EC 1.2.1.104). Catalysed by pyruvate dehydrogenase E1 component: aceE (ACE11G_06510); dihydrolipoyl dehydrogenase: lpdA (ACE11G_15745); pyruvate dehydrogenase E2 component (dihydrolipoyllysine-residue acetyltransferase): sucB (ACE11G_06760).
* Succinate semialdehyde <=> Succinate. Succinate semialdehyde + NAD+ + H2O <=> Succinate + NADH + H+ (R00713, EC 1.2.1.16). Catalysed by succinate-semialdehyde dehydrogenase / glutarate-semialdehyde dehydrogenase: ACE11G_02215, ACE11G_03330, ACE11G_04965, ACE11G_17110.
* Succinate semialdehyde <=> Succinate. Succinate semialdehyde + NADP+ + H2O <=> Succinate + NADPH + H+ (R00714, EC 1.2.1.16, 1.2.1.79). Catalysed by succinate-semialdehyde dehydrogenase / glutarate-semialdehyde dehydrogenase: ACE11G_02215, ACE11G_03330, ACE11G_04965, ACE11G_17110.
* (S)-3-Hydroxybutanoyl-CoA <=> Acetoacetyl-CoA. (S)-3-Hydroxybutanoyl-CoA + NADP+ <=> Acetoacetyl-CoA + NADPH + H+ (R01976, EC 1.1.1.157). Catalysed by 3-hydroxybutyryl-CoA dehydrogenase: ACE11G_04645, ACE11G_07870, ACE11G_13005, ACE11G_15695.
* 4-Methylcatechol <=> 3-Methyl-cis,cis-hexadienedioate. 4-Methylcatechol + Oxygen <=> 3-Methyl-cis,cis-hexadienedioate (R05299, EC 1.13.11.1). Catalysed by catechol 1,2-dioxygenase: catA.
* Oxaloacetate <=> Phosphoenolpyruvate. GTP + Oxaloacetate <=> GDP + Phosphoenolpyruvate + CO2 (R00431, EC 4.1.1.32). Catalysed by phosphoenolpyruvate carboxykinase (GTP): ACE11G_01185.
* Oxaloacetate <=> Phosphoenolpyruvate. ITP + Oxaloacetate <=> IDP + Phosphoenolpyruvate + CO2 (R00726, EC 4.1.1.32). Catalysed by phosphoenolpyruvate carboxykinase (GTP): ACE11G_01185.
* Adipyl-CoA <=> 5-Carboxy-2-pentenoyl-CoA. Adipyl-CoA + FAD <=> 5-Carboxy-2-pentenoyl-CoA + FADH2 (R06943, EC 1.3.99.-). Catalysed by acyl-CoA dehydrogenase: ACE11G_00680.
